Folate biosynthesis in Methylibium petroleiphilum PM1
Subsystem of KBase model GCF_000015725.1, a genome-scale metabolic model of Methylibium petroleiphilum PM1. It holds 13 reactions and 10 genes.
The model file names no subsystems; reactions are grouped by the subsystem or pathway that their identifiers have in BiGG, VMH, KEGG or MetaCyc, so a group may be only a fragment of its pathway.

- L-Glutamine + Chorismate <-> L-Glutamate + ADC in the cytosol. chorismate:L-glutamine aminotransferase (EC 2.6.1.85), encoded by MPE_RS17510 or MPE_RS17510 or MPE_RS13245.
- ATP + L-Glutamate + Dihydropteroate -> ADP + Phosphate + H+ + Dihydrofolate in the cytosol. 7,8-dihydropteroate:L-glutamate ligase (ADP-forming) (EC 6.3.2.12, 6.3.2.17), encoded by MPE_RS16485 and MPE_RS10870.
- ATP + L-Glutamate + Tetrahydrofolate -> ADP + Phosphate + H+ + THF-L-glutamate in the cytosol. Tetrahydrofolate:L-glutamate gamma-ligase (ADP-forming) (EC 6.3.2.17), encoded by MPE_RS16485 and MPE_RS10870.
- ADC -> Pyruvate + H+ + ABEE in the cytosol. 4-amino-4-deoxychorismate pyruvate-lyase (EC 4.1.3.38), encoded by MPE_RS13245.
- ABEE + 2-Amino-4-hydroxy-6-hydroxymethyl-7-8-dihydropteridinediphosphate -> PPi + H+ + Dihydropteroate in the cytosol. 2-amino-4-hydroxy-6-hydroxymethyl-7,8-dihydropteridine-diphosphate:4-aminobenzoate 2-amino-4-hydroxydihydropteridine-6-methenyltransferase (EC 2.5.1.15), encoded by MPE_RS06380.
- ABEE + 6-hydroxymethyl dihydropterin <-> H2O + Dihydropteroate in the cytosol. 2-amino-4-hydroxy-6-hydroxymethyl-7,8-dihydropteridine:4-aminobenzoate 2-amino-4-hydroxydihydropteridine-6-methenyltransferase (EC 2.5.1.15), encoded by MPE_RS06380.
- H2O + GTP -> Formamidopyrimidine nucleoside triphosphate in the cytosol. GTP 8,9-hydrolase (EC 3.5.4.16), encoded by MPE_RS05375 or MPE_RS13255.
- H2O + Formamidopyrimidine nucleoside triphosphate <-> Formate + H+ + 2,5-Diaminopyrimidine nucleoside triphosphate in the cytosol. formamidopyrimidine nucleoside triphosphate amidohydrolase (EC 3.5.4.16), encoded by MPE_RS05375 or MPE_RS13255.
- 2,5-Diaminopyrimidine nucleoside triphosphate <-> 2,5-Diamino-6-(5'-triphosphoryl-3',4'-trihydroxy-2'-oxopentyl)- amino-4-oxopyrimidine in the cytosol. 2,5-Diaminopyrimidine nucleoside triphosphate mutase (EC 3.5.4.16), encoded by MPE_RS05375 or MPE_RS13255.
- 2,5-Diamino-6-(5'-triphosphoryl-3',4'-trihydroxy-2'-oxopentyl)- amino-4-oxopyrimidine -> H2O + 7,8-Dihydroneopterin 3'-triphosphate in the cytosol. 2-Amino-4-hydroxy-6-(erythro-1,2,3-trihydroxypropyl) dihydropteridine triphosphate hydrolase (EC 3.5.4.16), encoded by MPE_RS05375 or MPE_RS13255.
- 3 H2O + 7,8-Dihydroneopterin 3'-triphosphate -> 3 Phosphate + 3 H+ + Dihydroneopterin in the cytosol. 2-Amino-4-hydroxy-6-(erythro-1,2,3-trihydroxypropyl) dihydropteridine triphosphate phosphohydrolase (alkaline optimum) (EC 3.1.3.1), no gene assigned.
- Dihydroneopterin <-> Glycolaldehyde + 6-hydroxymethyl dihydropterin in the cytosol. 2-amino-4-hydroxy-6-(D-erythro-1,2,3-trihydroxypropyl)-7,8-dihydropteridine glycolaldehyde-lyase (EC 4.1.2.25), encoded by MPE_RS02780 and MPE_RS13170.
- ATP + 6-hydroxymethyl dihydropterin <-> AMP + H+ + 2-Amino-4-hydroxy-6-hydroxymethyl-7-8-dihydropteridinediphosphate in the cytosol. ATP:2-amino-4-hydroxy-6-hydroxymethyl-7,8-dihydropteridine 6'-pyrophosphotransferase (EC 2.7.6.3), encoded by MPE_RS15230.